Sulfur metabolism in an organism or community that the file does not name
Subsystem of SRR9274690.asm1 (Gibbons-Lab/2021_microbiome_course_data), a genome-scale metabolic model of an organism or community that the file does not name. It holds 3 reactions and 1 gene.
The model file names no subsystems; reactions are grouped by the subsystem or pathway that their identifiers have in BiGG, VMH, KEGG or MetaCyc, so a group may be only a fragment of its pathway.

- Adenosine 5'-phosphosulfate + Reduced thioredoxin → AMP + 2 H+ + Sulfite + Oxidized thioredoxin in the cytosol. Adenosine 5'-phosphosulfate reductase; (EC 1.8.4.10), encoded by k141_16_14.
- Methanethiol + 3 H2O + 3 Nicotinamide adenine dinucleotide phosphate ⇌ 4 H+ + Methanesulfonate + 3 Nicotinamide adenine dinucleotide phosphate - reduced in the cytosol. Metanesulfonate reductase  NADPH2 (EC 1.8.2.2), no gene assigned.
- 2 H+ + Adenosine 3',5'-bisphosphate + Sulfate ⇌ H2O + 3'-Phosphoadenylyl sulfate in the cytosol. PAPSSH (EC 3.6.2.2), no gene assigned.